588.252 (emmamglass/ProbioticsAndWomensHealth): Inositol phosphate metabolism
Organism: Providencia stuartii
8 reactions and 13 genes.
The model file names no subsystems; reactions are grouped by the subsystem or pathway that their identifiers have in BiGG, VMH, KEGG or MetaCyc, so a group may be only a fragment of its pathway.
Identifiers like pvc:G3341_05670 are KEGG genes, often of other species, which seem to stand in for this genome's matching genes.

- 5-Deoxy glucuronic acid + H+ -> DKDI + H2O in the cytosol. 3D-(3,5/4)-Trihydroxycyclohexane-1,2-Dione Acylhydrolase (Decyclizing) (EC 3.7.1.-, 3.7.1.22), encoded by pvc:G3341_05670.
- 5-Dehydro-2-deoxy-D-gluconate + ATP <-> DKHP + ADP + H+ in the cytosol. ATP:5-dehydro-2-deoxy-D-gluconate 6-phosphotransferase (EC 2.7.1.92), encoded by pvc:G3341_05700.
- scyllo-Inositol + NADP <-> 2-Inosose + NADPH + H+ in the cytosol. scyllo-inositol:NADP+ oxidoreductase (EC 1.1.1.-, 1.1.1.371), encoded by pvc:G3341_10120 or pvc:G3341_11365 or mann:GM695_02490.
- 2-Inosose -> DKDI + H2O in the cytosol. 2,4,6/3,5-Pentahydroxycyclohexanone hydro-lyase (EC 4.2.1.44), encoded by pvc:G3341_05705.
- 5-Deoxy glucuronic acid <-> DKH in the cytosol. 5-Deoxy-Glucuranate Isomerase (EC 5.3.1.-), encoded by pvc:G3341_05710.
- (+)-chiro-inositol + NAD <-> (2R,3R,4S,5S,6R)-2,3,4,5,6-pentahydroxycyclohexanone + NADH + H+ in the cytosol. D-Chiro-Inositol:Nad+ Oxidoreductase (EC 1.1.1.18, 1.1.1.369), encoded by rfo:REIFOR_03270 or pvc:G3341_05675 or tma:TM0414.
- Inositol 1-phosphate + H2O -> Phosphate + L-Inositol in the cytosol. 1D-myo-Inositol 1-phosphate phosphohydrolase (EC 3.1.3.25), encoded by pvc:G3341_00785 or pvc:G3341_02225 or pvc:G3341_07280.
- Inositol 4-phosphate + H2O -> Phosphate + L-Inositol in the cytosol. 1D-myo-Inositol 4-phosphate phosphohydrolase (EC 3.1.3.25), encoded by pvc:G3341_00785 or pvc:G3341_02225 or pvc:G3341_07280.